One subsystem of Path2Models BMID000000140645, a genome-scale metabolic model of Bacillus pumilus (strain SAFR-032): 5 reactions and 2 genes.
The model assigns no subsystems; reactions are grouped by the KEGG pathway of their KEGG reaction, so a group may be only a fragment of its pathway. Arrows are two-way because the pipeline did not curate directions.

1. R09102, EC 1.14.-.-
   Bis(4-hydroxyphenyl)methane <=> Bis(4-hydroxyphenyl)methanol  (intracellular)
   Genes: BPUM_RS18315 [BPUM_3695]
   KEGG R09102

2. R09104, EC 1.14.-.-
   4,4'-Dihydroxybenzophenone <=> 4-Hydroxyphenyl-4-hydroxybenzoate  (intracellular)
   Genes: BPUM_RS18315 [BPUM_3695]
   KEGG R09104

3. R06883, EC 1.14.-.-
   H2O + 1,2-bis(4-hydroxyphenyl)propan-2-ol + NAD(+) <=> H(+) + NADH(2-) + bisphenol A + dioxygen  (intracellular)
   Genes: BPUM_RS18315 [BPUM_3695]
   KEGG R06883

4. R06888, EC 1.14.-.-
   H2O + 2,3-Bis(4-hydroxyphenyl)-1,2-propanediol + NAD(+) <=> H(+) + NADH(2-) + 2,2-bis(4-hydroxyphenyl)-1-propanol + dioxygen  (intracellular)
   Genes: BPUM_RS18315 [BPUM_3695]
   KEGG R06888

5. R06891, EC 1.1.1.-
   H(+) + NADH(2-) + 4'-hydroxyacetophenone <=> 4-(1-hydroxyethyl)phenol + NAD(+)  (intracellular)
   Genes: BPUM_RS14050 [BPUM_2804]
   KEGG R06891

Genes: BPUM_RS18315, BPUM_RS14050

Subsystem: Bisphenol degradation